Acarbose and validamycin biosynthesis - Francisella orientalis LADL 07-285A
KEGG pathway fnl00525
Organism: Francisella orientalis LADL 07-285A (Prokaryotes > Bacteria > other Gammaproteobacteria > Francisella)
Genes are placed on KEGG's reference pathway by orthology. The organism may not use every step.
Class: Metabolism > Biosynthesis of other secondary metabolites

## Reactions
- D-Glucose 1-phosphate => dTDP-glucose. dTTP + D-Glucose 1-phosphate <=> Diphosphate + dTDP-glucose (R02328, EC 2.7.7.24). Catalysed by glucose-1-phosphate thymidylyltransferase: M973_08315.
- dTDP-glucose => dTDP-4-oxo-6-deoxy-D-glucose. dTDP-glucose <=> dTDP-4-oxo-6-deoxy-D-glucose + H2O (R06513, EC 4.2.1.46). Catalysed by dTDP-glucose 4,6-dehydratase: M973_08300.
